# Cardiolipin Biosynthesis CL(15:0/a-15:0/a-15:0/18:2(9Z,11Z)) (SMP0222449)

Organism: Homo sapiens
Category: Metabolite Pathway / Metabolic

## Description
Cardiolipin (CL) is an important component of the inner mitochondrial membrane where it constitutes about 20% of the total lipid composition. It is essential for the optimal function of numerous enzymes that are involved in mitochondrial energy metabolism (Wikipedia). Cardiolipin biosynthesis occurs mainly in the mitochondria, but there also exists an alternative synthesis route for CDP-diacylglycerol that takes place in the endoplasmic reticulum. This second route may supplement this pathway. All membrane-localized enzymes are coloured dark green in the image. First, dihydroxyacetone phosphate (or glycerone phosphate) from glycolysis is used by the cytosolic enzyme glycerol-3-phosphate dehydrogenase [NAD(+)] to synthesize sn-glycerol 3-phosphate. Second, the mitochondrial outer membrane enzyme glycerol-3-phosphate acyltransferase esterifies an acyl-group to the sn-1 position of sn-glycerol 3-phosphate to form 1-acyl-sn-glycerol 3-phosphate (lysophosphatidic acid or LPA). Third, the enzyme 1-acyl-sn-glycerol-3-phosphate acyltransferase converts LPA into phosphatidic acid (PA or 1,2-diacyl-sn-glycerol 3-phosphate) by esterifying an acyl-group to the sn-2 position of the glycerol backbone. PA is then transferred to the inner mitochondrial membrane to continue cardiolipin synthesis. Fourth, magnesium-dependent phosphatidate cytidylyltransferase catalyzes the conversion of PA into CDP-diacylglycerol. Fifth, CDP-diacylglycerol--glycerol-3-phosphate 3-phosphatidyltransferase synthesizes phosphatidylglycerophosphate (PGP). Sixth, phosphatidylglycerophosphatase and protein-tyrosine phosphatase dephosphorylates PGP to form phosphatidylglycerol (PG). Last, cardiolipin synthase catalyzes the synthesis of cardiolipin by transferring a phosphatidyl group from a second CDP-diacylglycerol to PG. It requires a divalent metal cation cofactor.

## Reactions among these elements
1. Dihydroxyacetone phosphate + NADH => Glycerol 3-phosphate + NAD; catalyst: Glycerol-3-phosphate dehydrogenase [NAD(+)], cytoplasmic (GPD1)
2. CDP-DG(15:0/15:0) + Glycerol 3-phosphate => PGP(15:0/15:0) + Cytidine monophosphate; catalyst: CDP-diacylglycerol--glycerol-3-phosphate 3-phosphatidyltransferase, mitochondrial

## Proteins
Glycerol-3-phosphate dehydrogenase [NAD(+)], cytoplasmic (GPD1, P21695); 1-Acyl-sn-glycerol-3-phosphate acyltransferase epsilon (AGPAT5, Q9NUQ2); Phosphatidate cytidylyltransferase 2 (CDS2, O95674); CDP-diacylglycerol--glycerol-3-phosphate 3-phosphatidyltransferase, mitochondrial (PGS1, Q32NB8); Phosphatidylglycerophosphatase and protein-tyrosine phosphatase 1 (PTPMT1, Q8WUK0); Cardiolipin synthase (CRLS1, Q9UJA2); Glycerol-3-phosphate acyltransferase

## Genes in the diagram
GPAM

## Metabolites
CDP-DG(15:0/15:0); Coenzyme A; Cytidine monophosphate; Cytidine triphosphate; Dihydroxyacetone phosphate; Glycerol 3-phosphate; Hydrogen Ion; LysoPA(15:0/0:0); NAD; NADH; Oleoyl-CoA; PA(15:0/15:0); PG(16:0/16:0); PGP(15:0/15:0); Phosphate; Pyrophosphate; Tetradecanoyl-CoA ; Water

## References
PMID 16678169, PMID 21173190, PMID 22409430, PMID 18238778, PMID 24549054, PMID 7772607, PMID 14702039, PMID 17974005